One subsystem of Tepidimicrobiaceae_MAG_12__testmultiplegenomes_RAST_fbamodel_SEED_model (TheMEMOLab/SalmonMicrobialGenomeAtlas_SMGA), a genome-scale metabolic model of an organism or community that the file does not name: 7 reactions and 6 genes.
The model file names no subsystems; reactions are grouped by the subsystem or pathway that their identifiers have in BiGG, VMH, KEGG or MetaCyc, so a group may be only a fragment of its pathway.

1. UDP-N-acetylmuramate:NADP+ oxidoreductase, EC 1.1.1.158, 1.3.1.98
   NADP + UDP-MurNAc <=> NADPH + H+ + UDP-N-acetylglucosamine enolpyruvate  (cytosol_0)
   Genes: Tepidimicrobiaceae_MAG_12__testmultiplegenomes.RAST.CDS.1555

2. Acetyl-CoA:D-glucosamine-1-phosphate N-acetyltransferase, EC 2.3.1.157
   Acetyl-CoA + D-Glucosamine1-phosphate => CoA + H+ + N-Acetyl-D-glucosamine1-phosphate  (cytosol_0)
   Genes: (Tepidimicrobiaceae_MAG_12__testmultiplegenomes.RAST.CDS.1263 or Tepidimicrobiaceae_MAG_12__testmultiplegenomes.RAST.CDS.875) and (Tepidimicrobiaceae_MAG_12__testmultiplegenomes.RAST.CDS.875 or Tepidimicrobiaceae_MAG_12__testmultiplegenomes.RAST.CDS.1263)

3. UTP:N-acetyl-alpha-D-glucosamine-1-phosphate uridylyltransferase, EC 2.7.7.23
   UTP + N-Acetyl-D-glucosamine1-phosphate => PPi + UDP-N-acetylglucosamine  (cytosol_0)
   Genes: (Tepidimicrobiaceae_MAG_12__testmultiplegenomes.RAST.CDS.875 or Tepidimicrobiaceae_MAG_12__testmultiplegenomes.RAST.CDS.1263) and (Tepidimicrobiaceae_MAG_12__testmultiplegenomes.RAST.CDS.1263 or Tepidimicrobiaceae_MAG_12__testmultiplegenomes.RAST.CDS.875)

4. UDP-N-acetyl-D-glucosamine 2-epimerase, EC 3.2.1.183, 5.1.3.14
   H2O + UDP-N-acetylglucosamine => UDP + N-Acetyl-D-mannosamine  (cytosol_0)
   Genes: Tepidimicrobiaceae_MAG_12__testmultiplegenomes.RAST.CDS.1624

5. UDP-N-acetyl-D-glucosamine 2-epimerase, EC 5.1.3.14
   UDP-N-acetylglucosamine <=> UDP-N-acetyl-D-mannosamine  (cytosol_0)
   Genes: Tepidimicrobiaceae_MAG_12__testmultiplegenomes.RAST.CDS.1624

6. Phosphoenolpyruvate UDP N acetyl D glucosamine 1 carboxyvinyl transferase, EC 2.5.1.7
   UDP-N-acetylglucosamine + Phosphoenolpyruvate => Phosphate + UDP-N-acetylglucosamine enolpyruvate  (cytosol_0)
   Genes: Tepidimicrobiaceae_MAG_12__testmultiplegenomes.RAST.CDS.745

7. D-Glucosamine 1-phosphate 1,6-phosphomutase, EC 5.4.2.10
   D-Glucosamine1-phosphate <=> D-Glucosamine phosphate  (cytosol_0)
   Genes: Tepidimicrobiaceae_MAG_12__testmultiplegenomes.RAST.CDS.542

Subsystem: Amino sugar and nucleotide sugar metabolism